Automatic model generated with PRIAM (SantosRAC/UNICAMP_RACSMaster): Nicotinate and nicotinamide metabolism
Organism: an organism or community that the file does not name
10 reactions and 10 genes.
The model file names no subsystems; reactions are grouped by the subsystem or pathway that their identifiers have in BiGG, VMH, KEGG or MetaCyc, so a group may be only a fragment of its pathway.

reaction | equation | compartment | EC | gene rule | PMID
NICOTINAMIDE-N-METHYLTRANSFERASE-RXN: S-Adenosyl-L-methionine:nicotinamide N-methyltransferase | Nicotinamide + S-Adenosyl-L-methionine <=> S-Adenosyl-L-homocysteine + 1-Methylnicotinamide | UNK_COMP | - | evm_model_KI545873_1_74 or evm_model_KI545862_1_308 | -
R00103: NAD+ phosphohydrolase | NAD+ + H2O => AMP + Nicotinamide D-ribonucleotide | UNK_COMP | - | evm_model_KI545868_1_48 or evm_model_KI545891_1_283 | -
R00137: ATP:nicotinamide-nucleotide adenylyltransferase | ATP + Nicotinamide D-ribonucleotide => NAD+ + Diphosphate | UNK_COMP | - | evm_model_KI545894_1_4 | -
R00104: ATP:NAD+ 2'-phosphotransferase | NAD+ + ATP => ADP + NADP+ | UNK_COMP | - | evm_model_KI545856_1_45 or evm_model_KI545873_1_521 | -
R00189: Deamino-NAD+:ammonia ligase (AMP-forming) | Deamino-NAD+ + Ammonia + ATP => AMP + NAD+ + Diphosphate | UNK_COMP | - | evm_model_KI545852_1_142 | -
R03005: ATP:nicotinamide-nucleotide adenylyltransferase | Nicotinate D-ribonucleotide + ATP => Deamino-NAD+ + Diphosphate | UNK_COMP | - | evm_model_KI545894_1_4 | -
R03004: Deamino-NAD+ nucleotidohydrolase | Deamino-NAD+ + H2O => Nicotinate D-ribonucleotide + AMP | UNK_COMP | - | evm_model_KI545868_1_48 or evm_model_KI545891_1_283 | -
R03348: Nicotinate-nucleotide:pyrophosphate phosphoribosyltransferase | Nicotinate D-ribonucleotide + Diphosphate + CO2 <=> Quinolinate + 5-Phospho-alpha-D-ribose 1-diphosphate | UNK_COMP | - | evm_model_KI545855_1_39 | -
R01724: Nicotinate D-ribonucleotide:pyrophosphate phosphoribosyltransferase | Orthophosphate + ADP + Nicotinate D-ribonucleotide + Diphosphate => H+ + ATP + H2O + Nicotinate + 5-Phospho-alpha-D-ribose 1-diphosphate | UNK_COMP | - | evm_model_KI545853_1_149 | -
R00257: Deamido-NAD+:L-glutamine amido-ligase (AMP-forming) | Deamino-NAD+ + L-Glutamine + ATP + H2O => AMP + NAD+ + L-Glutamate + Diphosphate | UNK_COMP | - | evm_model_KI545852_1_142 | -